Primary amine metabolism in Escherichia coli KTE224
Subsystem of AGORA2 Escherichia coli KTE224, a genome-scale metabolic model of Escherichia coli KTE224, version 2.01. It holds 4 reactions and 7 genes.

1. N-Methyl-2-oxoglutaramate methylamidohydrolase
   H2O + N-Methyl-2-oxoglutaramate ⇌ 2-Oxoglutarate + methylammonium  (cytosol)
   Genes: WP_001350194.1 or WP_001297937.1 or A17M_RS00180

2. Octopamine hydro-lyase (deaminating)
   p-Hydroxyphenylethanolamine ⇌ (4-hydroxyphenyl)acetaldehyde + Ammonium  (cytosol)
   Genes: A17M_RS08595 or WP_001313999.1

3. NADH:trimethylamine-N-oxide oxidoreductase, irreversible
   FAD + H2O + trimethylamine → FADH2 + H+ + Trimethylamine N-oxide  (cytosol)
   Genes: A17M_RS10815 or A17M_RS15040

4. NADH:trimethylamine-N-oxide oxidorductase, irreversible
   2 H+ + NADH + Trimethylamine N-oxide → H2O + NAD+ + trimethylamine  (cytosol)
   Genes: A17M_RS15040 or A17M_RS10815

Genes: A17M_RS10815, A17M_RS15040, WP_001350194.1, WP_001297937.1, A17M_RS00180, A17M_RS08595, WP_001313999.1